ATP-driven transport in an organism or community that the file does not name
Subsystem of The modle of strain K12 (y1zh2/the-GEM-of-Kosakonia), a genome-scale metabolic model of an organism or community that the file does not name. It holds 12 reactions and 5 genes.
The model file names no subsystems; reactions are grouped by the subsystem or pathway that their identifiers have in BiGG, VMH, KEGG or MetaCyc, so a group may be only a fragment of its pathway.

reaction | equation | compartment | EC | gene rule | PMID
ARGabc: L-arginine transport via ABC system | L-Arginine [extracellular space] + ATP [cytosol] + H2O [cytosol] -> ADP [cytosol] + L-Arginine [cytosol] + H+ [cytosol] + Phosphate [cytosol] | several | 3.6.3.21 | orf01470 or orf02315 or orf02562 | -
ASNabc: L-asparagine transport via ABC system | L-Asparagine [extracellular space] + ATP [cytosol] + H2O [cytosol] -> ADP [cytosol] + L-Asparagine [cytosol] + H+ [cytosol] + Phosphate [cytosol] | several | - | orf01470 or orf02562 | -
GLYabc: Glycine transport via ABC system | ATP [cytosol] + Glycine [extracellular space] + H2O [cytosol] -> ADP [cytosol] + Glycine [cytosol] + H+ [cytosol] + Phosphate [cytosol] | several | - | orf01470 or orf02562 | -
LYSabc: L-lysine transport via ABC system | ATP [cytosol] + H2O [cytosol] + L-Lysine [extracellular space] -> ADP [cytosol] + H+ [cytosol] + L-Lysine [cytosol] + Phosphate [cytosol] | several | 3.6.3.21 | orf01469 or orf01470 or orf02562 | -
NAabc | ATP [cytosol] + H2O [cytosol] + Sodium [extracellular space] -> ADP [cytosol] + H+ [cytosol] + Sodium [cytosol] + Phosphate [cytosol] | several | - | orf02976 | -
PHEabc | ATP [cytosol] + H2O [cytosol] + L-Phenylalanine [extracellular space] -> ADP [cytosol] + H+ [cytosol] + L-Phenylalanine [cytosol] + Phosphate [cytosol] | several | - | orf01470 or orf02562 | -
RAFFabc: Raffinose transport via ABC system (import) | ATP [cytosol] + H2O [cytosol] + Raffinose [extracellular space] -> ADP [cytosol] + H+ [cytosol] + Phosphate [cytosol] + Raffinose [cytosol] | several | - | - | -
SERabc: L-serine transport via ABC system | ATP [cytosol] + H2O [cytosol] + L-Serine [extracellular space] -> ADP [cytosol] + H+ [cytosol] + Phosphate [cytosol] + L-Serine [cytosol] | several | - | orf01470 or orf02562 | -
TAGabc: ATP-binding cassette transport of triacylglycerol | ATP + H2O -> ADP + H+ + Phosphate | cytosol | - | - | -
THRabc: L-threonine transport via ABC system | ATP [cytosol] + H2O [cytosol] + L-Threonine [extracellular space] -> ADP [cytosol] + H+ [cytosol] + Phosphate [cytosol] + L-Threonine [cytosol] | several | - | orf01470 or orf02562 | -
TRPabc | ATP [cytosol] + H2O [cytosol] + L-Tryptophan [extracellular space] -> ADP [cytosol] + H+ [cytosol] + Phosphate [cytosol] + L-Tryptophan [cytosol] | several | - | orf01470 or orf02562 | -
TYRabc | ATP [cytosol] + H2O [cytosol] + L-Tyrosine [extracellular space] -> ADP [cytosol] + H+ [cytosol] + Phosphate [cytosol] + L-Tyrosine [cytosol] | several | - | orf01470 or orf02562 | -

Genes: orf01470, orf02315, orf02562, orf01469, orf02976